One subsystem of AGORA2 Escherichia coli E2348 69, a genome-scale metabolic model of Escherichia coli E2348 69, version 2.01: 5 reactions and 6 genes.

1. 6-phospho-3-hexuloisomerase, EC 5.3.1.27
   D-arabino-6-Phospho-hex-3-ulose ⇌ D-Fructose 6-phosphate  (cytosol)
   Genes: WP_000339042.1 or (WP_001149592.1 or L890_RS10705)
   MetaNetX MNXR85335

2. alpha,beta-Dihydroxyethyl-TPP:formaldehyde glycolaldehydetransferase
   alpha,beta-Dihydroxyethyl-ThDP + formaldehyde ⇌ glycerone + H+ + Thiamine diphosphate  (cytosol)
   Genes: WP_000006814.1

3. D-Xylulose-5-phosphate:formaldehyde glycolaldehydetransferase
   formaldehyde + D-xylulose 5-phosphate(2-) ⇌ glycerone + Glyceraldehyde 3-phosphate  (cytosol)
   Genes: WP_000006814.1

4. formaldehyde dehydrogenase, EC 1.1.1, 1.1.1.284
   hydroxymethylglutathione + NAD+ ⇌ S-formylglutathionate(1-) + H+ + NADH  (cytosol)
   Genes: WP_000842109.1 or L890_RS11465
   MetaNetX MNXR2062

5. S-(hydroxymethyl)glutathione:NADP+ oxidoreductase, EC 1.1.1.284
   S-(hydroxymethyl)glutathione(1-) + NADP+ ⇌ S-formylglutathionate(1-) + H+ + NADPH  (cytosol)
   Genes: L890_RS11465 or WP_000842109.1
   MetaNetX MNXR8605

Subsystem: Methane metabolism